One subsystem of Path2Models BMID000000140777, a genome-scale metabolic model of Mycobacterium bovis (strain ATCC BAA-935 / AF2122/97): 31 reactions and 28 genes.
The model assigns no subsystems; reactions are grouped by the KEGG pathway of their KEGG reaction, so a group may be only a fragment of its pathway. Arrows are two-way because the pipeline did not curate directions.

1. L-serine hydro-lyase (adding homocysteine; L-cystathionine-forming), EC 4.2.1.22
   H2O + L-cystathionine dizwitterion <=> homocysteine zwitterion + L-serine  (intracellular)
   Genes: Mb1106

2. O4-succinyl-L-homoserine:hydrogen sulfide S-(3-amino-3-carboxypropyl)transferase, EC 2.5.1.-, 2.5.1.48, 4.2.99.9
   O-succinyl-L-homoserinate(1-) + hydrogen sulfide <=> homocysteine zwitterion + succinate(2-)  (intracellular)
   Genes: Mb0397 or Mb1108

3. 5-Methyltetrahydrofolate:L-homocysteine S-methyltransferase, EC 2.1.1.13, 2.1.1.14
   L-methionine zwitterion + (6S)-5,6,7,8-tetrahydrofolate <=> homocysteine zwitterion + 5-methyltetrahydrofolate(2-)  (intracellular)
   Genes: Mb2148c or Mb1164c or Mb2485

4. L-cystathionine L-homocysteine-lyase (deaminating; pyruvate-forming), EC 4.4.1.8
   H2O + L-cystathionine dizwitterion <=> homocysteine zwitterion + NH4(+) + pyruvate  (intracellular)
   Genes: Mb0077 or Mb2316

5. 5-Methyltetrahydropteroyltri-L-glutamate:L-homocysteine S-methyltransferase, EC 2.1.1.14
   homocysteine zwitterion + 5-methyltetrahydropteroyltri-L-glutamate(4-) <=> tetrahydropteroyltri-L-glutamate(4-) + L-methionine zwitterion  (intracellular)
   Genes: Mb1164c or Mb2148c or Mb2485

6. ATP:L-methionine S-adenosyltransferase, EC 2.5.1.6
   H2O + ATP + L-methionine zwitterion <=> diphosphate(3-) + S-adenosyl-L-methionine + phosphate  (intracellular)
   Genes: Mb1427

7. S-Adenosyl-L-methionine:L-homocysteine S-methyltransferase, EC 2.1.1.-, 2.1.1.10
   H(+) + S-adenosyl-L-homocysteine + L-methionine zwitterion <=> homocysteine zwitterion + S-adenosyl-L-methionine  (intracellular)
   Genes: Mb2485 or Mb1164c or Mb2148c

8. S-Adenosyl-L-homocysteine hydrolase, EC 3.3.1.1
   S-adenosyl-L-homocysteine + H2O <=> homocysteine zwitterion + adenosine  (intracellular)
   Genes: Mb3276c

9. O-acetyl-L-homoserine acetate-lyase (L-homocysteine forming), EC 2.5.1.49
   H(+) + thioredoxin + trioxidosulfanidosulfate(1-) + O-acetyl-L-homoserine zwitterion <=> homocysteine zwitterion + thioredoxin disulfide + acetate + HSO(3)(-)  (intracellular)
   Genes: Mb1108 or Mb3372

10. O3-acetyl-L-serine:hydrogen-sulfide 2-amino-2-carboxyethyltransferase, EC 2.5.1.47, 2.5.1.49, 2.5.1.65, 4.2.99.8
   acetate + L-cysteine zwitterion <=> O-acetyl-L-serine zwitterion + hydrogen sulfide  (intracellular)
   Genes: Mb0871 or Mb1371 or Mb2362 or Mb3709

11. acetyl-CoA:L-serine O-acetyltransferase, EC 2.3.1.30
   CoA + O-acetyl-L-serine zwitterion <=> acetyl-CoA(4-) + L-serine  (intracellular)
   Genes: Mb2363

12. Acetyl-CoA:L-homoserine O-acetyltransferase, EC 2.3.1.31
   CoA + O-acetyl-L-homoserine zwitterion <=> acetyl-CoA(4-) + L-homoserine zwitterion  (intracellular)
   Genes: Mb3373

13. L-Homoserine:NAD+ oxidoreductase, EC 1.1.1.3
   H(+) + NADH(2-) + L-aspartate 4-semialdehyde <=> L-homoserine zwitterion + NAD(+)  (intracellular)
   Genes: Mb1326

14. L-homoserine:NADP+ oxidoreductase, EC 1.1.1.3
   H(+) + L-aspartate 4-semialdehyde + NADPH <=> L-homoserine zwitterion + NADP(+)  (intracellular)
   Genes: Mb1326

15. L-Aspartate-4-semialdehyde:NADP+ oxidoreductase (phosphorylating), EC 1.2.1.11
   H(+) + 4-phosphonato-L-aspartic acid(2-) + NADPH <=> L-aspartate 4-semialdehyde + NADP(+) + phosphate  (intracellular)
   Genes: Mb3735c

16. L-Serine hydro-lyase, EC 4.3.1.17
   2-aminoacrylic acid + H2O <=> L-serine  (intracellular)
   Genes: Mb0070c

17. O3-Acetyl-L-serine acetate-lyase (adding hydrogen sulfide), EC 2.5.1.47, 2.5.1.48
   H(+) + S-sulfo-L-cysteine + acetate <=> trioxidosulfanidosulfate(1-) + O-acetyl-L-serine zwitterion  (intracellular)
   Genes: Mb1371

18. 3-Mercaptopyruvate:cyanide sulfurtransferase, EC 2.8.1.2
   pyruvate + trioxidosulfanidosulfate(1-) <=> 3-mercaptopyruvate + HSO(3)(-)  (intracellular)
   Genes: Mb0838c or Mb2314 or Mb3144 or Mb3311

19. L-Cysteine hydrogen-sulfide-lyase (deaminating; pyruvate-forming), EC 4.1.99.1, 4.4.1.1, 4.4.1.8
   H2O + L-cysteine zwitterion <=> H(+) + NH4(+) + pyruvate + hydrogen sulfide  (intracellular)
   Genes: Mb0077 or Mb2316

20. O-acetyl-L-homoserine:hydrogen sulfide S-(3-amino-3-carboxypropyl)transferase, EC 2.5.1.49, 4.2.99.10, 4.2.99.8
   O-acetyl-L-homoserine zwitterion + hydrogen sulfide <=> homocysteine zwitterion + acetate  (intracellular)
   Genes: Mb3372 or Mb1108

21. O-Acetyl-L-homoserine succinate-lyase (adding cysteine), EC 2.5.1.48, 2.5.1.49, 4.2.99.9
   H(+) + acetate + L-cystathionine dizwitterion <=> L-cysteine zwitterion + O-acetyl-L-homoserine zwitterion  (intracellular)
   Genes: Mb1108

22. O-Succinyl-L-homoserine succinate-lyase (adding cysteine), EC 2.5.1.48, 4.2.99.9
   H(+) + succinate(2-) + L-cystathionine dizwitterion <=> L-cysteine zwitterion + O-succinyl-L-homoserinate(1-)  (intracellular)
   Genes: Mb1108

23. O-Succinyl-L-homoserine succinate-lyase (deaminating; 2-oxobutanoate-forming), EC 2.5.1.48, 4.2.99.9
   H(+) + H2O + O-succinyl-L-homoserinate(1-) <=> 2 H(+) + NH4(+) + 2-oxobutanoate + succinate(2-)  (intracellular)
   Genes: Mb1108

24. L-Cystine L-Cysteine-lyase (deaminating), EC 4.4.1.1, 4.4.1.8
   H2O + L-cystine zwitterion <=> NH4(+) + pyruvate + 3-disulfanyl-L-alanine zwitterion  (intracellular)
   Genes: Mb0077 or Mb2316

25. Trimethylaminoacetate:L-homosysteine S-methyltransferase, EC 2.1.1.5
   homocysteine zwitterion + betaine <=> N,N-dimethylglycine zwitterion + L-methionine zwitterion  (intracellular)
   Genes: Mb1164c or Mb2148c or Mb2485

26. ATP:L-aspartate 4-phosphotransferase, EC 2.7.2.4
   ATP + L-aspartate(1-) <=> 4-phosphonato-L-aspartic acid(2-) + ADP  (intracellular)
   Genes: Mb3736c

27. S-methyl-5'-thioadenosine:phosphate S-methyl-5-thio-alpha-D-ribosyl-transferase, EC 2.4.2.28
   adenine + S-methyl-5-thio-alpha-D-ribose 1-phosphate(2-) <=> 5'-S-methyl-5'-thioadenosine + phosphate  (intracellular)
   Genes: Mb0549

28. Methylthioadenosine methylthioribohydrolase, EC 3.2.2.16, 3.2.2.9
   adenine + 5-S-methyl-5-thio-alpha-D-ribofuranose <=> 5'-S-methyl-5'-thioadenosine + H2O  (intracellular)
   Genes: Mb0094

29. S-adenosylmethioninamine:putrescine 3-aminopropyltransferase, EC 2.5.1.16
   H(+) + spermidine(3+) + 5'-S-methyl-5'-thioadenosine <=> putrescine + S-adenosylmethioninaminium  (intracellular)
   Genes: Mb2632

30. S-adenosylmethioninamine:spermidine 3-aminopropyltransferase, EC 2.5.1.16, 2.5.1.22
   H(+) + 5'-S-methyl-5'-thioadenosine + spermine(4+) <=> spermidine(3+) + S-adenosylmethioninaminium  (intracellular)
   Genes: Mb2632

31. S-Adenosyl-L-homocysteine homocysteinylribohydrolase, EC 3.2.2.9
   adenine + S-(5-deoxy-D-ribos-5-yl)-L-homocysteine zwitterion <=> S-adenosyl-L-homocysteine + H2O  (intracellular)
   Genes: Mb0094

Subsystem: Cysteine and methionine metabolism